Eubacterium_12 (cgj-tang/MAMBO_MCMC_run), a genome-scale metabolic model of an organism or community that the file does not name: subsystems with one or two reactions
The model file names no subsystems; reactions are grouped by the subsystem or pathway that their identifiers have in BiGG, VMH, KEGG or MetaCyc, so a group may be only a fragment of its pathway.

- ATP + Acetate + H+ <=> ADP + Acetylphosphate in the cytosol_0. ATP:acetate phosphotransferase (EC 2.7.2.1, 2.7.2.15), encoded by kb|g.26966.CDS.2867.
- Phosphate + Acetyl-CoA + H+ <=> CoA + Acetylphosphate in the cytosol_0. Acetyl-CoA:orthophosphate acetyltransferase (EC 2.3.1.8), encoded by (kb|g.26966.CDS.1466) or (kb|g.26966.CDS.1634).
Subsystem: Taurine and hypotaurine metabolism

- Pyruvate + H+ + Glyceraldehyde3-phosphate => CO2 + 1-deoxy-D-xylulose5-phosphate in the cytosol_0. 1-Deoxy-D-xylulose-5-phosphate pyruvate-lyase (carboxylating) (EC 2.2.1.7), encoded by kb|g.26966.CDS.1429.
- ATP + Thiamin <=> AMP + TPP in the cytosol_0. ATP:thiamin pyrophosphotransferase (EC 2.7.6.2), encoded by (kb|g.26966.CDS.130) or (kb|g.26966.CDS.723).
Subsystem: Thiamine metabolism

- 2 O2- => O2 + H2O2 in the cytosol_0. Superoxide:superoxide oxidoreductase (EC 1.15.1.1), encoded by kb|g.26966.CDS.837.
Subsystem: superoxide radicals degradation

- NAD + Glycerol <=> NADH + H+ + Glycerone in the cytosol_0. Glycerol:NAD+ oxidoreductase (EC 1.1.1.6), encoded by (kb|g.26966.CDS.801) or (kb|g.26966.CDS.878).
- NAD + Glycerol <=> NADH + H+ + D-Glyceraldehyde in the cytosol_0. Glycerol:NAD+ oxidoreductase (EC 1.1.1.-, 1.1.1.1, 1.1.1.21), encoded by (kb|g.26966.CDS.2704) or (kb|g.26966.CDS.388).
Subsystem: Glycerolipid metabolism

- D-fructose-1,6-bisphosphate <=> Glycerone-phosphate + Glyceraldehyde3-phosphate in the cytosol_0. D-Fructose-1,6-bisphosphate D-glyceraldehyde-3-phosphate-lyase (EC 4.1.2.13), encoded by (kb|g.26966.CDS.1802) or (kb|g.26966.CDS.1973).
Subsystem: Methane metabolism

- L-Alanine <=> D-Alanine in the cytosol_0. L-Alanine racemase (EC 5.1.1.1), encoded by (kb|g.26966.CDS.465) or (kb|g.26966.CDS.409) or (kb|g.26966.CDS.654).
- ATP + 2 D-Alanine => ADP + Phosphate + H+ + Ala-Ala in the cytosol_0. D-AlanineD-Alanine ligase (ADP-forming) (EC 6.3.2.4), encoded by unknown gene.
Subsystem: D-Alanine metabolism

- H2O + Trehalose 6-phosphate <=> D-Glucose + D-glucose-6-phosphate in the cytosol_0. alpha,alpha-Trehalose-6-phosphate phosphoglucohydrolase (EC 3.2.1.122, 3.2.1.93), encoded by (kb|g.26966.CDS.2897) or (kb|g.26966.CDS.1886).
Subsystem: Starch and sucrose metabolism

- Isopentenyldiphosphate + Geranylgeranyl diphosphate => PPi + pendp in the cytosol_0. GGTT (EC 2.5.1.81), encoded by kb|g.26966.CDS.201.
Subsystem: ophiobolin F biosynthesis

- H2O + Cys-Gly <=> Glycine + L-Cysteine in the cytosol_0. membrane alanyl aminopeptidase (EC 3.4.11.1, 3.4.11.2, 3.4.11.23), encoded by ((kb|g.26966.CDS.1848) or (kb|g.26966.CDS.486) or (kb|g.26966.CDS.2961) or (kb|g.26966.CDS.2314)) or ((kb|g.26966.CDS.614) or (kb|g.26966.CDS.1469)) or ((kb|g.26966.CDS.267) or (kb|g.26966.CDS.580)).
- L-Glutamate + Cys-Gly => H2O + GSH in the cytosol_0. glutathione hydralase (periplasmic) (EC 2.3.2.2, 3.4.19.13), encoded by unknown gene.
Subsystem: Glutathione metabolism

- D-Arabinose5-phosphate <=> D-Ribulose5-phosphate in the cytosol_0. D-Arabinose-5-phosphate ketol-isomerase (EC 5.3.1.13), encoded by kb|g.26966.CDS.1522.
Subsystem: superpathway of (Kdo)2-lipid A biosynthesis

- NADP + L-Lyxitol <=> NADPH + H+ + L-Arabinose in the cytosol_0. L-Arabitol:NADP+ 1-oxidoreductase (EC 1.1.1.21), encoded by (kb|g.26966.CDS.2175) or (kb|g.26966.CDS.1293).
- UTP + Glucose-1-phosphate <=> PPi + UDP-glucose in the cytosol_0. UTP:alpha-D-glucose-1-phosphate uridylyltransferase (EC 2.7.7.9), encoded by (kb|g.26966.CDS.268) or (kb|g.26966.CDS.2155) or (kb|g.26966.CDS.1234).
Subsystem: Pentose and glucuronate interconversions

- Glycerol-3-phosphate + strcoa => CoA + 1-octadecanoyl-sn-glycerol 3-phosphate in the cytosol_0. stearoyl-glycerol-3-phosphate O-acyltransferase (EC 2.3.1.15), encoded by (kb|g.26966.CDS.302) and unknown gene.
Subsystem: superpathway of phospholipid biosynthesis I (bacteria)

- D-fructose-6-phosphate + Glyceraldehyde3-phosphate <=> D-Xylulose5-phosphate + D-Erythrose4-phosphate in the cytosol_0. D-Fructose 6-phosphate:D-glyceraldehyde-3-phosphate glycolaldehyde (EC 2.2.1.1), encoded by kb|g.26966.CDS.2146.
- Sedoheptulose 1,7-bisphosphate <=> Glycerone-phosphate + D-Erythrose4-phosphate in the cytosol_0. Sedoheptulose 1,7-bisphosphate D-glyceraldehyde-3-phosphate-lyase (EC 4.1.2.-, 4.1.2.13), encoded by (kb|g.26966.CDS.1802) or (kb|g.26966.CDS.1973).
Subsystem: Carbon fixation in photosynthetic organisms

- Phosphoenolpyruvate + Glycerone <=> Pyruvate + Glycerone-phosphate in the cytosol_0. Phosphoenolpyruvate:glycerone phosphotransferase (EC 2.7.1.121), encoded by ((kb|g.26966.CDS.2055) or (kb|g.26966.CDS.1102)) or ((kb|g.26966.CDS.2055) or (kb|g.26966.CDS.1102)).
Subsystem: glycerol degradation V

- ADP [cytosol_0] + Phosphate [cytosol_0] + 4 H+ [extracellular_0] <=> H2O [cytosol_0] + ATP [cytosol_0] + 3 H+ [cytosol_0]. ATP synthase (four protons for one ATP) (EC 3.6.3.14, 7.1.2.2), encoded by unknown genes and ((kb|g.26966.CDS.218) or (kb|g.26966.CDS.1572)) and unknown genes.
Subsystem: ATP biosynthesis

- L-Lysine + H+ => CO2 + Cadaverine in the cytosol_0. L-Lysine carboxy-lyase (EC 4.1.1.18), encoded by kb|g.26966.CDS.935.
- 2-Oxo-6-aminocaproate => H2O + H+ + delta1-Piperideine-2-carboxylate in the cytosol_0. 6-Amino-2-oxohexanoate cyclation, encoded by unknown gene.
Subsystem: Lysine degradation

- ATP + D-Tagatose 6-phosphate <=> ADP + D-Tagatose 1,6-biphosphate in the cytosol_0. ATP:D-tagatose-6-phosphate 1-phosphotransferase (EC 2.7.1.11, 2.7.1.144, 2.7.1.56), encoded by unknown gene and (kb|g.26966.CDS.1847).
- UDP-glucose <=> UDP-galactose in the cytosol_0. UDPglucose 4-epimerase (EC 5.1.3.2), encoded by (kb|g.26966.CDS.2485) or (kb|g.26966.CDS.1845) or (kb|g.26966.CDS.1197) or (kb|g.26966.CDS.1366) or (kb|g.26966.CDS.639) or (kb|g.26966.CDS.1719) or (kb|g.26966.CDS.2872) or (kb|g.26966.CDS.1686).
Subsystem: Galactose metabolism

- APS + FADH2 => FAD + AMP + Sulfite in the cytosol_0. AMP,sulfite:(FAD) oxidoreductase (EC 1.8.99.2), encoded by (kb|g.26966.CDS.203) and ((kb|g.26966.CDS.817) or (kb|g.26966.CDS.2825)).
Subsystem: Sulfur metabolism

- S-Dihydroorotate + Ubiquinone-8 => Orotate + Ubiquinol-8 in the cytosol_0. dihydoorotic acid dehydrogenase (quinone8) (EC 1.3.3.1, 1.3.5.2), encoded by (kb|g.26966.CDS.2250) or (unknown gene and ((kb|g.26966.CDS.355) or (kb|g.26966.CDS.530) or (kb|g.26966.CDS.2984) or (kb|g.26966.CDS.1050) or (kb|g.26966.CDS.1777))).
Subsystem: superpathway of histidine, purine, and pyrimidine biosynthesis

- kdo2-lipid a + ADP-L-glycero-D-manno-heptose => ADP + heptosyl-kdo2-lipidA in the cytosol_0. heptosyltransferase I (LPS core synthesis) (EC 2.4.-.-), encoded by unknown gene.
- ADP-L-glycero-D-manno-heptose + heptosyl-kdo2-lipidA <=> ADP + heptosyl-heptosyl-kdo2-lipidA in the cytosol_0. heptosyltransferase II (LPS core synthesis) (EC 2.-.-.-), encoded by kb|g.26966.CDS.1783.
Subsystem: Lipid A-core biosynthesis (E. coli K-12)

- H2O + Acetyl-CoA + Acetoacetyl-CoA => CoA + H+ + HMG-CoA in the cytosol_0. (S)-3-Hydroxy-3-methylglutaryl-CoA acetoacetyl-CoA-lyase (EC 2.3.3.10, 4.1.3.5), encoded by (kb|g.26966.CDS.1518) or (kb|g.26966.CDS.1920) or (kb|g.26966.CDS.2043) or (kb|g.26966.CDS.2700).
Subsystem: Synthesis and degradation of ketone bodies

- Isopentenyldiphosphate + Farnesyldiphosphate => PPi + trans,trans,cis-Geranylgeranyl diphosphate in the cytosol_0. Farnesyl diphosphate:Isopentenyl diphosphate farnesyl transferase (EC 2.5.1.-), encoded by (kb|g.26966.CDS.2087) or (kb|g.26966.CDS.2676).
Subsystem: rubber biosynthesis

- 2 H+ + Carbamate <=> CO2 + NH3 in the cytosol_0. carbamate hydro-lyase (EC 3.5.1.110, 4.2.1.104), encoded by unknown gene.
Subsystem: Nitrogen metabolism

- H+ + L-2-Amino-acetoacetate => CO2 + Aminoacetone in the cytosol_0. L-2-amino-3-oxobutanoate decarboxylation (spontaneous), encoded by unknown gene.
Subsystem: aminopropanol phosphate biosynthesis II

- 2-Aminoadipate 6-semialdehyde => H2O + H+ + delta1-Piperideine-6-L-carboxylate in the cytosol_0. 2-Aminoadipate 6-semialdehyde (EC 1.4.1.18), encoded by unknown gene.
Subsystem: Tropane, piperidine and pyridine alkaloid biosynthesis

- H+ + 1-4-Dihydroxy-2-naphthoate + Farnesylfarnesylgeraniol => CO2 + PPi + 2-Demethylmenaquinol 8 in the cytosol_0. 1,4-dihydroxy-2-naphthoate octaprenyltransferase (EC 2.5.1.74), encoded by unknown gene.
- S-Adenosyl-L-methionine + 2-Demethylmenaquinol 8 => S-Adenosyl-homocysteine + H+ + Menaquinol 8 in the cytosol_0. S-adenosylmethione:2-demthylmenaquinole methyltransferase (menaquinone 8) (EC 2.1.1.163), encoded by unknown gene.
Subsystem: superpathway of chorismate metabolism

- Glycerone-phosphate + 2-Demethylmenaquinol 8 => Glycerol-3-phosphate + 2-Demethylmenaquinone 8 in the cytosol_0. glycerol-3-phosphate dehydrogenase (demethylmenaquinone-8) (EC 1.1.5.3, 1.1.99.5), encoded by unknown gene.
Subsystem: glycerol-3-phosphate to cytochrome bo oxidase electron transfer

- NAD + CoA + 3MOP => NADH + CO2 + 2-Methylbutyryl-CoA in the cytosol_0. (S)-3-methyl-2-oxopentanoate:NAD+ 2-oxidoreductase (EC 1.2.1.-, 1.2.1.25), encoded by unknown gene.
Subsystem: L-isoleucine degradation I

- Glycerol-3-phosphate + Aminoethanol => H2O + Glycerophosphoethanolamine in the cytosol_0. sn-Glycero-3-phosphoethanolamine glycerophosphohydrolase (EC 3.1.4.2, 3.1.4.46), encoded by unknown gene.
Subsystem: Glycerophospholipid metabolism

- NADP + 2 PPi + Supraene => NADPH + H+ + 2 Farnesyldiphosphate in the cytosol_0. Squalene synthase (EC 2.5.1.21), encoded by unknown gene.
Subsystem: superpathway of ergosterol biosynthesis I

- UDP + Trehalose 6-phosphate => UDP-glucose + D-glucose-6-phosphate in the cytosol_0. UDPglucose:D-glucose-6-phosphate 1-alpha-D-glucosyltransferase (EC 2.4.1.15), encoded by unknown gene.
Subsystem: trehalose biosynthesis I

- Lanosterol => Squalene 2,3-oxide in the cytosol_0. (S)-2,3-Epoxysqualene mutase (cyclizing, lanosterol-forming) (EC 5.4.99.7), encoded by unknown gene.
Subsystem: Steroid biosynthesis

- NAD + CoA + 4MOP => NADH + CO2 + Isovaleryl-CoA in the cytosol_0. 4-Methyl-2-oxopentanoate:NAD+ oxidoreductase (EC 1.2.1.25), encoded by unknown gene.
Subsystem: L-leucine degradation I

- H2O + PPi => 2 Phosphate + 2 H+ in the cytosol_0. Pyrophosphate phosphohydrolase (EC 3.6.1.1), encoded by unknown gene.
Subsystem: (aminomethyl)phosphonate degradation